One subsystem of AGORA 1.03 Helicobacter canadensis MIT 98-5491, a genome-scale metabolic model of Helicobacter canadensis MIT 98-5491: 7 reactions and 8 genes.

1. Sedoheptulose 1,7-bisphosphate D-glyceraldehyde-3-phosphate-lyase, EC 4.1.2, 4.1.2.13
   Sedoheptulose 1,7-bisphosphate <=> Dihydroxyacetone phosphate + D-Erythrose 4-phosphate  (cytosol)
   Genes: 537970.15.peg.1209

2. Transaldolase, EC 2.2.1.2
   Glyceraldehyde 3-phosphate + Sedoheptulose 7-phosphate <=> D-Erythrose 4-phosphate + D-Fructose 6-phosphate  (cytosol)
   Genes: 537970.15.peg.1102

3. Transketolase, EC 2.2.1.1
   D-Erythrose 4-phosphate + D-xylulose 5-phosphate(2-) <=> D-Fructose 6-phosphate + Glyceraldehyde 3-phosphate  (cytosol)
   Genes: 537970.15.peg.444 or (537970.15.peg.660 and 537970.15.peg.661)

4. Transketolase, EC 2.2.1.1
   alpha-D-Ribose 5-phosphate + D-xylulose 5-phosphate(2-) <=> Glyceraldehyde 3-phosphate + Sedoheptulose 7-phosphate  (cytosol)
   Genes: 537970.15.peg.444 or (537970.15.peg.660 and 537970.15.peg.661)

5. Phosphoribosylpyrophosphate Synthetase, EC 2.7.6.1
   ATP + alpha-D-Ribose 5-phosphate <=> AMP + H+ + 5-Phospho-alpha-D-ribose 1-diphosphate  (cytosol)
   Genes: 537970.15.peg.1176

6. Ribose-5-Phosphate Isomerase, EC 5.3.1.6
   alpha-D-Ribose 5-phosphate <=> D-ribulose 5-phosphate(2-)  (cytosol)
   Genes: 537970.15.peg.49

7. Ribulose 5-Phosphate 3-Epimerase, EC 5.1.3.1
   D-ribulose 5-phosphate(2-) <=> D-xylulose 5-phosphate(2-)  (cytosol)
   Genes: 537970.15.peg.425

Subsystem: Pentose phosphate pathway